One subsystem of Model Exported from COBRA Toolbox (emilpaulitz/PCM), a genome-scale metabolic model of an organism or community that the file does not name: 22 reactions and 10 genes.

reaction | equation | compartment | EC | gene rule | PMID
D-ribose-5-phosphate aldose-ketose-isomerase | D-Ribose 5-phosphate → Ribulose 5-phosphate | chloroplast | 5.3.1.6 | ATSus_1_3G13930 | -
D-ribose-5-phosphate aldose-ketose-isomerase (reversible) | Ribulose 5-phosphate → D-Ribose 5-phosphate | chloroplast | 5.3.1.6 | ATSus_1_3G13930 | -
D-sedoheptulose-7-phosphate:thiamin diphosphate glycolaldehydetransferase (reversible) | D-Ribose 5-phosphate + alpha,beta-Dihydroxyethyl-TPP → ThPP, Thiamine pyrophosphate + 2 H+, proton + Sedoheptulose 7-phosphate | chloroplast | 2.2.1.1 | ATSus_1_2G44210 | -
D-xylulose-5-phosphate:thiamin diphosphate glycolaldehydetransferase; | ThPP, Thiamine pyrophosphate + 2 H+, proton + Xylulose 5-phosphate → Glyceraldehyde 3-phosphate + alpha,beta-Dihydroxyethyl-TPP | chloroplast | 2.2.1.1 | ATSus_1_2G44210 | -
D-xylulose-5-phosphate:thiamin diphosphate glycolaldehydetransferase; (reversible) | Glyceraldehyde 3-phosphate + alpha,beta-Dihydroxyethyl-TPP → ThPP, Thiamine pyrophosphate + 2 H+, proton + Xylulose 5-phosphate | chloroplast | 2.2.1.1 | ATSus_1_2G44210 | -
D-xylulose-5-phosphate:thiamin diphosphate glycolaldehydetransferase; | ThPP, Thiamine pyrophosphate + 2 H+, proton + Xylulose 5-phosphate → Glyceraldehyde 3-phosphate + alpha,beta-Dihydroxyethyl-TPP | chloroplast | 2.2.1.1 | ATSus_1_3G56090 | -
D-xylulose-5-phosphate:thiamin diphosphate glycolaldehydetransferase; (reversible) | Glyceraldehyde 3-phosphate + alpha,beta-Dihydroxyethyl-TPP → ThPP, Thiamine pyrophosphate + 2 H+, proton + Xylulose 5-phosphate | chloroplast | 2.2.1.1 | ATSus_1_3G56090 | -
D-sedoheptulose-7-phosphate:thiamin diphosphate glycolaldehydetransferase | ThPP, Thiamine pyrophosphate + 2 H+, proton + Sedoheptulose 7-phosphate → D-Ribose 5-phosphate + alpha,beta-Dihydroxyethyl-TPP | chloroplast | 2.2.1.1 | ATSus_1_2G44210 | -
D-sedoheptulose-7-phosphate:thiamin diphosphate glycolaldehydetransferase (reversible) | D-Ribose 5-phosphate + alpha,beta-Dihydroxyethyl-TPP → ThPP, Thiamine pyrophosphate + 2 H+, proton + Sedoheptulose 7-phosphate | chloroplast | 2.2.1.1 | ATSus_1_3G56090 | -
D-sedoheptulose-7-phosphate:thiamin diphosphate glycolaldehydetransferase | ThPP, Thiamine pyrophosphate + 2 H+, proton + Sedoheptulose 7-phosphate → D-Ribose 5-phosphate + alpha,beta-Dihydroxyethyl-TPP | chloroplast | 2.2.1.1 | ATSus_1_3G56090 | -
alpha-D-Glucose 6-phosphate ketol-isomerase (reversible) | 2 H+, proton + beta-D-glucose 6-phosphate → alpha-D-Glucose 6-phosphate | chloroplast | 5.3.1.9 | ATSus_1_4G31720 | -
alpha-D-Glucose 6-phosphate ketol-isomerase | alpha-D-Glucose 6-phosphate → 2 H+, proton + beta-D-glucose 6-phosphate | chloroplast | 5.3.1.9 | ATSus_1_4G31720 | -
sedoheptulose-7-phosphate:D-glyceraldehyde-3-phosphate glyceronetransferase | 2 H+, proton + Glyceraldehyde 3-phosphate + Sedoheptulose 7-phosphate → D-Fructose 6-phosphate + Erythrose 4-phosphate | chloroplast | 2.2.1.2 | ATSus_1_5G21180 | -
alpha-D-Glucose 6-phosphate ketol-isomerase (reversible) | D-Fructose 6-phosphate → alpha-D-Glucose 6-phosphate | chloroplast | 5.3.1.9 | ATSus_1_4G31720 | -
alpha-D-Glucose 6-phosphate ketol-isomerase | alpha-D-Glucose 6-phosphate → D-Fructose 6-phosphate | chloroplast | 5.3.1.9 | ATSus_1_4G31720 | -
sedoheptulose-7-phosphate:D-glyceraldehyde-3-phosphate glyceronetransferase (reversible) | D-Fructose 6-phosphate + Erythrose 4-phosphate → 2 H+, proton + Glyceraldehyde 3-phosphate + Sedoheptulose 7-phosphate | chloroplast | 2.2.1.2 | ATSus_1_5G21180 | -
beta-D-glucose-6-phosphate:NADP+ 1-oxoreductase | NADP+ + beta-D-glucose 6-phosphate → NADPH + H+, proton + Glucono-delta-lactone-6-phosphate | chloroplast | 1.1.1.49 | ATSus_1_1G18210 | -
beta-D-glucose-6-phosphate:NADP+ 1-oxoreductase | NADP+ + beta-D-glucose 6-phosphate → NADPH + H+, proton + Glucono-delta-lactone-6-phosphate | chloroplast | 1.1.1.49 | ATSus_1_1G32510 | -
beta-D-glucose-6-phosphate:NADP+ 1-oxoreductase | NADP+ + beta-D-glucose 6-phosphate → NADPH + H+, proton + Glucono-delta-lactone-6-phosphate | chloroplast | 1.1.1.49 | ATSus_1_5G20890 | -
beta-D-glucose-6-phosphate:NADP+ 1-oxoreductase | NADP+ + beta-D-glucose 6-phosphate → NADPH + H+, proton + Glucono-delta-lactone-6-phosphate | chloroplast | 1.1.1.49 | ATSus_1_5G35960 | -
D-Ribulose-5-phosphate 3-epimerase (reversible) | Xylulose 5-phosphate → Ribulose 5-phosphate | chloroplast | 5.1.3.1 | ATSus_1_5G60010 | -
D-Ribulose-5-phosphate 3-epimerase | Ribulose 5-phosphate → Xylulose 5-phosphate | chloroplast | 5.1.3.1 | ATSus_1_5G60010 | -

Genes: ATSus_1_3G13930, ATSus_1_5G60010, ATSus_1_1G18210, ATSus_1_1G32510, ATSus_1_5G20890, ATSus_1_5G35960, ATSus_1_4G31720, ATSus_1_2G44210, ATSus_1_3G56090, ATSus_1_5G21180

Subsystem: Oxidative phosphate pentose cycle